A KEGG organism pathway
Organism: Caldicellulosiruptor owensensis (Prokaryotes > Bacteria > other Bacillota > Caldicellulosiruptor)
Genes are placed on KEGG's reference pathway by orthology. The organism may not use every step.

Reaction sequence 1 (genes listed for only part of it)
(1) Acetyl-CoA => Malonyl-CoA. Reaction R00742. No gene is listed for this step.
(2) Malonyl-CoA => Malonyl-[acyl-carrier protein]. Malonyl-CoA + Acyl-carrier protein <=> CoA + Malonyl-[acyl-carrier protein] (R01626, EC 2.3.1.39). Catalysed by [acyl-carrier-protein] S-malonyltransferase: Calow_0968.
(3) From the substrate of step 1: Acetyl-CoA => Acetyl-[acyl-carrier protein]. Reaction R01624. No gene is listed for this step.
(4) Acetyl-[acyl-carrier protein] + Malonyl-[acyl-carrier protein] => Acetoacetyl-[acp]. Acetyl-[acyl-carrier protein] + Malonyl-[acyl-carrier protein] <=> Acetoacetyl-[acp] + CO2 + Acyl-carrier protein (R04355, EC 2.3.1.179). Catalysed by 3-oxoacyl-[acyl-carrier-protein] synthase II: Calow_0971.
  Alternative to steps 3-4: Acetyl-CoA + Malonyl-[acyl-carrier protein] => Acetoacetyl-[acp]. Acetyl-CoA + Malonyl-[acyl-carrier protein] <=> Acetoacetyl-[acp] + CoA + CO2 (R10707, EC 2.3.1.180). Catalysed by 3-oxoacyl-[acyl-carrier-protein] synthase III: Calow_0967.

Further reactions
  Acetoacetyl-[acp] => (3R)-3-Hydroxybutanoyl-[acyl-carrier protein]. (3R)-3-Hydroxybutanoyl-[acyl-carrier protein] + NADP+ <=> Acetoacetyl-[acp] + NADPH + H+ (R04533, EC 1.1.1.100). Catalysed by 3-oxoacyl-[acyl-carrier protein] reductase: Calow_0225, Calow_0969.
  (3R)-3-Hydroxybutanoyl-[acyl-carrier protein] => But-2-enoyl-[acyl-carrier protein]. (3R)-3-Hydroxybutanoyl-[acyl-carrier protein] <=> But-2-enoyl-[acyl-carrier protein] + H2O (R04428, EC 4.2.1.59). Catalysed by 3-hydroxyacyl-[acyl-carrier-protein] dehydratase: Calow_1733.
  Butyryl-[acp] + Malonyl-[acyl-carrier protein] => 3-Oxohexanoyl-[acp]. Butyryl-[acp] + Malonyl-[acyl-carrier protein] <=> 3-Oxohexanoyl-[acp] + CO2 + Acyl-carrier protein (R04952, EC 2.3.1.179). Catalysed by 3-oxoacyl-[acyl-carrier-protein] synthase II: Calow_0971.
  3-Oxohexanoyl-[acp] => (3R)-3-Hydroxyhexanoyl-[acyl-carrier protein]. (3R)-3-Hydroxyhexanoyl-[acyl-carrier protein] + NADP+ <=> 3-Oxohexanoyl-[acp] + NADPH + H+ (R04953, EC 1.1.1.100). Catalysed by 3-oxoacyl-[acyl-carrier protein] reductase: Calow_0225, Calow_0969.
  (3R)-3-Hydroxyhexanoyl-[acyl-carrier protein] => trans-Hex-2-enoyl-[acp]. (3R)-3-Hydroxyhexanoyl-[acyl-carrier protein] <=> trans-Hex-2-enoyl-[acp] + H2O (R04954, EC 4.2.1.59). Catalysed by 3-hydroxyacyl-[acyl-carrier-protein] dehydratase: Calow_1733.
  Hexanoyl-[acp] + Malonyl-[acyl-carrier protein] => 3-Oxooctanoyl-[acp]. Hexanoyl-[acp] + Malonyl-[acyl-carrier protein] <=> 3-Oxooctanoyl-[acp] + CO2 + Acyl-carrier protein (R04957, EC 2.3.1.179). Catalysed by 3-oxoacyl-[acyl-carrier-protein] synthase II: Calow_0971.
  3-Oxooctanoyl-[acp] => (3R)-3-Hydroxyoctanoyl-[acyl-carrier protein]. (3R)-3-Hydroxyoctanoyl-[acyl-carrier protein] + NADP+ <=> 3-Oxooctanoyl-[acp] + NADPH + H+ (R04536, EC 1.1.1.100). Catalysed by 3-oxoacyl-[acyl-carrier protein] reductase: Calow_0225, Calow_0969.
  (3R)-3-Hydroxyoctanoyl-[acyl-carrier protein] => trans-Oct-2-enoyl-[acp]. (3R)-3-Hydroxyoctanoyl-[acyl-carrier protein] <=> trans-Oct-2-enoyl-[acp] + H2O (R04537, EC 4.2.1.59). Catalysed by 3-hydroxyacyl-[acyl-carrier-protein] dehydratase: Calow_1733.
  Octanoyl-[acp] + Malonyl-[acyl-carrier protein] => 3-Oxodecanoyl-[acp]. Octanoyl-[acp] + Malonyl-[acyl-carrier protein] <=> 3-Oxodecanoyl-[acp] + CO2 + Acyl-carrier protein (R04960, EC 2.3.1.179). Catalysed by 3-oxoacyl-[acyl-carrier-protein] synthase II: Calow_0971.
  3-Oxodecanoyl-[acp] => (3R)-3-Hydroxydecanoyl-[acyl-carrier protein]. (3R)-3-Hydroxydecanoyl-[acyl-carrier protein] + NADP+ <=> 3-Oxodecanoyl-[acp] + NADPH (R04534, EC 1.1.1.100). Catalysed by 3-oxoacyl-[acyl-carrier protein] reductase: Calow_0225, Calow_0969.
  (3R)-3-Hydroxydecanoyl-[acyl-carrier protein] => trans-Dec-2-enoyl-[acp]. (3R)-3-Hydroxydecanoyl-[acyl-carrier protein] <=> trans-Dec-2-enoyl-[acp] + H2O (R04535, EC 4.2.1.59). Catalysed by 3-hydroxyacyl-[acyl-carrier-protein] dehydratase: Calow_1733.
  Decanoyl-[acp] + Malonyl-[acyl-carrier protein] => 3-Oxododecanoyl-[acp]. Decanoyl-[acp] + Malonyl-[acyl-carrier protein] <=> 3-Oxododecanoyl-[acp] + CO2 + Acyl-carrier protein (R04963, EC 2.3.1.179). Catalysed by 3-oxoacyl-[acyl-carrier-protein] synthase II: Calow_0971.
  3-Oxododecanoyl-[acp] => (3R)-3-Hydroxydodecanoyl-[acyl-carrier protein]. (3R)-3-Hydroxydodecanoyl-[acyl-carrier protein] + NADP+ <=> 3-Oxododecanoyl-[acp] + NADPH + H+ (R04964, EC 1.1.1.100). Catalysed by 3-oxoacyl-[acyl-carrier protein] reductase: Calow_0225, Calow_0969.
  (3R)-3-Hydroxydodecanoyl-[acyl-carrier protein] => trans-Dodec-2-enoyl-[acp]. (3R)-3-Hydroxydodecanoyl-[acyl-carrier protein] <=> trans-Dodec-2-enoyl-[acp] + H2O (R04965, EC 4.2.1.59). Catalysed by 3-hydroxyacyl-[acyl-carrier-protein] dehydratase: Calow_1733.
  Dodecanoyl-[acyl-carrier protein] + Malonyl-[acyl-carrier protein] => 3-Oxotetradecanoyl-[acp]. Dodecanoyl-[acyl-carrier protein] + Malonyl-[acyl-carrier protein] <=> 3-Oxotetradecanoyl-[acp] + CO2 + Acyl-carrier protein (R04726, EC 2.3.1.179). Catalysed by 3-oxoacyl-[acyl-carrier-protein] synthase II: Calow_0971.
  3-Oxotetradecanoyl-[acp] => (3R)-3-Hydroxytetradecanoyl-[acyl-carrier protein]. (3R)-3-Hydroxytetradecanoyl-[acyl-carrier protein] + NADP+ <=> 3-Oxotetradecanoyl-[acp] + NADPH + H+ (R04566, EC 1.1.1.100). Catalysed by 3-oxoacyl-[acyl-carrier protein] reductase: Calow_0225, Calow_0969.
  (3R)-3-Hydroxytetradecanoyl-[acyl-carrier protein] => trans-Tetradec-2-enoyl-[acp]. (3R)-3-Hydroxytetradecanoyl-[acyl-carrier protein] <=> trans-Tetradec-2-enoyl-[acp] + H2O (R04568, EC 4.2.1.59). Catalysed by 3-hydroxyacyl-[acyl-carrier-protein] dehydratase: Calow_1733.
  Tetradecanoyl-[acp] + Malonyl-[acyl-carrier protein] => 3-Oxohexadecanoyl-[acp]. Tetradecanoyl-[acp] + Malonyl-[acyl-carrier protein] <=> 3-Oxohexadecanoyl-[acp] + CO2 + Acyl-carrier protein (R04968, EC 2.3.1.179). Catalysed by 3-oxoacyl-[acyl-carrier-protein] synthase II: Calow_0971.
  3-Oxohexadecanoyl-[acp] => (3R)-3-Hydroxypalmitoyl-[acyl-carrier protein]. (3R)-3-Hydroxypalmitoyl-[acyl-carrier protein] + NADP+ <=> 3-Oxohexadecanoyl-[acp] + NADPH + H+ (R04543, EC 1.1.1.100). Catalysed by 3-oxoacyl-[acyl-carrier protein] reductase: Calow_0225, Calow_0969.
  (3R)-3-Hydroxypalmitoyl-[acyl-carrier protein] => trans-Hexadec-2-enoyl-[acp]. (3R)-3-Hydroxypalmitoyl-[acyl-carrier protein] <=> trans-Hexadec-2-enoyl-[acp] + H2O (R04544, EC 4.2.1.59). Catalysed by 3-hydroxyacyl-[acyl-carrier-protein] dehydratase: Calow_1733.
  Hexadecanoyl-[acp] => 3-Oxostearoyl-[acp]. Hexadecanoyl-[acp] + Malonyl-[acyl-carrier protein] <=> 3-Oxostearoyl-[acp] + Acyl-carrier protein + CO2 (R07762, EC 2.3.1.179). Catalysed by 3-oxoacyl-[acyl-carrier-protein] synthase II: Calow_0971.
  3-Oxostearoyl-[acp] => (3R)-3-Hydroxyoctadecanoyl-[acyl-carrier protein]. 3-Oxostearoyl-[acp] + NADPH + H+ <=> (3R)-3-Hydroxyoctadecanoyl-[acyl-carrier protein] + NADP+ (R07763, EC 1.1.1.100). Catalysed by 3-oxoacyl-[acyl-carrier protein] reductase: Calow_0225, Calow_0969.
  (3R)-3-Hydroxyoctadecanoyl-[acyl-carrier protein] => (2E)-Octadecenoyl-[acp]. (3R)-3-Hydroxyoctadecanoyl-[acyl-carrier protein] <=> (2E)-Octadecenoyl-[acp] + H2O (R07764, EC 2.3.1.-, 4.2.1.-). Catalysed by 3-hydroxyacyl-[acyl-carrier-protein] dehydratase: Calow_1733.

Name of this pathway: Fatty acid metabolism - Caldicellulosiruptor owensensis
KEGG pathway cow01212
Class: Pathway map
